Cardiolipin Biosynthesis CL(8:0/10:0/18:0/i-21:0) (SMP0226351)

Organism: Homo sapiens
Category: Metabolite Pathway / Metabolic

Description:
Cardiolipin (CL) is an important component of the inner mitochondrial membrane where it constitutes about 20% of the total lipid composition. It is essential for the optimal function of numerous enzymes that are involved in mitochondrial energy metabolism (Wikipedia). Cardiolipin biosynthesis occurs mainly in the mitochondria, but there also exists an alternative synthesis route for CDP-diacylglycerol that takes place in the endoplasmic reticulum. This second route may supplement this pathway. All membrane-localized enzymes are coloured dark green in the image. First, dihydroxyacetone phosphate (or glycerone phosphate) from glycolysis is used by the cytosolic enzyme glycerol-3-phosphate dehydrogenase [NAD(+)] to synthesize sn-glycerol 3-phosphate. Second, the mitochondrial outer membrane enzyme glycerol-3-phosphate acyltransferase esterifies an acyl-group to the sn-1 position of sn-glycerol 3-phosphate to form 1-acyl-sn-glycerol 3-phosphate (lysophosphatidic acid or LPA). Third, the enzyme 1-acyl-sn-glycerol-3-phosphate acyltransferase converts LPA into phosphatidic acid (PA or 1,2-diacyl-sn-glycerol 3-phosphate) by esterifying an acyl-group to the sn-2 position of the glycerol backbone. PA is then transferred to the inner mitochondrial membrane to continue cardiolipin synthesis. Fourth, magnesium-dependent phosphatidate cytidylyltransferase catalyzes the conversion of PA into CDP-diacylglycerol. Fifth, CDP-diacylglycerol--glycerol-3-phosphate 3-phosphatidyltransferase synthesizes phosphatidylglycerophosphate (PGP). Sixth, phosphatidylglycerophosphatase and protein-tyrosine phosphatase dephosphorylates PGP to form phosphatidylglycerol (PG). Last, cardiolipin synthase catalyzes the synthesis of cardiolipin by transferring a phosphatidyl group from a second CDP-diacylglycerol to PG. It requires a divalent metal cation cofactor.

References:
PMID 16678169, PMID 21173190, PMID 22409430, PMID 18238778, PMID 24549054, PMID 7772607, PMID 14702039, PMID 17974005